AGORA2 Bacillus cereus R309803: Nucleotide salvage pathway
Organism: Bacillus cereus R309803
4 reactions and 7 genes.

reaction | equation | compartment | EC | gene rule | PMID
Adenine Phosphoribosyltransferase | Adenine + 5-Phospho-alpha-D-ribose 1-diphosphate -> AMP + Diphosphate | cytosol | 2.4.2.7, 2.4.2.8 | WP_000346220.1 or BCERE0009_RS20580 | -
Guanine Phosphoribosyltransferase | Guanine + 5-Phospho-alpha-D-ribose 1-diphosphate -> GMP + Diphosphate | cytosol | 2.4.2.22, 2.4.2.7, 2.4.2.8 | BCERE0009_RS22945 or BCERE0009_RS00280 | -
Hypoxanthine Phosphoribosyltransferase (Hypoxanthine) | Hypoxanthine + 5-Phospho-alpha-D-ribose 1-diphosphate -> IMP + Diphosphate | cytosol | 2.4.2.8 | BCERE0009_RS00280 or BCERE0009_RS22945 | -
uracil phosphoribosyltransferase | 5-Phospho-alpha-D-ribose 1-diphosphate + uracil -> Diphosphate + UMP | cytosol | 2.4.2.9 | (WP_000517536.1 or BCERE0009_RS17970 or BCERE0009_RS25165) and BCERE0009_RS17970 | -

Genes: WP_000346220.1, BCERE0009_RS20580, BCERE0009_RS22945, BCERE0009_RS00280, WP_000517536.1, BCERE0009_RS17970, BCERE0009_RS25165